EMBL GEMs Bacillus atrophaeus SRCM101359: Glyoxylate and dicarboxylate metabolism
Organism: Bacillus atrophaeus SRCM101359
4 reactions and 5 genes.
The model file names no subsystems; reactions are grouped by the subsystem or pathway that their identifiers have in BiGG, VMH, KEGG or MetaCyc, so a group may be only a fragment of its pathway.

- Glycolate + O2 → Glyoxylate + Hydrogen peroxide in the cytosol. Glycolate oxidase (EC 1.1.3.15), encoded by WP_010789426.1.
- Glyoxylate + H2O + NAD+ → 2 H+ + NADH + Oxalate in the cytosol. Glyoxylate oxidase, encoded by AAHT65_RS17625 or WP_088116716.1 or AAHT65_RS05840.
- Glyoxylate + L-Serine ⇌ Glycine + Hydroxypyruvate in the cytosol. Serine-glyoxilate aminotransferase (EC 2.6.1.45), no gene assigned.
- Glycine + H2O + O2 → Glyoxylate + Hydrogen peroxide + Ammonium in the cytosol. Glycine oxidase (EC 1.4.3.19, 1.4.3.3), encoded by WP_088116934.1.

Genes: AAHT65_RS17625, WP_088116716.1, AAHT65_RS05840, WP_010789426.1, WP_088116934.1